A KEGG organism pathway
Organism: Bifidobacterium longum subsp. longum JCM 1217 (Prokaryotes > Bacteria > Actinomycetota > Bifidobacterium)
The steps and any description are KEGG's general ones. This genome's genes are matched to them by orthology.

Reactions:
  L-Glutamate => L-Glutamyl 5-phosphate. ATP + L-Glutamate <=> ADP + L-Glutamyl 5-phosphate (R00239, EC 2.7.2.11). Catalysed by glutamate 5-kinase: BLLJ_1745.
  L-Glutamyl 5-phosphate => L-Glutamate 5-semialdehyde. L-Glutamate 5-semialdehyde + Orthophosphate + NADP+ <=> L-Glutamyl 5-phosphate + NADPH + H+ (R03313, EC 1.2.1.41). Catalysed by glutamate-5-semialdehyde dehydrogenase: BLLJ_0591.

This pathway is Carbapenem biosynthesis - Bifidobacterium longum subsp. longum JCM 1217.
KEGG pathway blm00332
Class: Metabolism > Biosynthesis of other secondary metabolites
